AGORA 1.03 Staphylococcus haemolyticus JCSC1435: Pentose phosphate pathway
Organism: Staphylococcus haemolyticus JCSC1435
25 reactions and 22 genes.

1. Deoxyribokinase, EC 2.7.1.15
   ATP + 2-deoxy-D-ribose => 2-deoxy-D-ribose 5-phosphate(2-) + ADP + H+  (cytosol)
   Genes: g.652.peg.370

2. 2-Deoxy-D-ribose-5-phosphate acetaldehyde-lyase
   2-deoxy-D-ribose 5-phosphate(2-) <=> acetaldehyde + Glyceraldehyde 3-phosphate  (cytosol)
   Genes: g.652.peg.2469

3. 2-dehydro-3-deoxy-D-gluconate-6-phosphate
   2-Dehydro-3-deoxy-D-gluconate 6-phosphate <=> Glyceraldehyde 3-phosphate + pyruvate  (cytosol)
   Genes: 279808.3.peg.1471

4. Transaldolase, EC 2.2.1.2
   Glyceraldehyde 3-phosphate + Sedoheptulose 7-phosphate <=> D-Erythrose 4-phosphate + D-Fructose 6-phosphate  (cytosol)
   Genes: 279808.3.peg.2211

5. Sedoheptulose 1,7-bisphosphate D-glyceraldehyde-3-phosphate-lyase, EC 4.1.2, 4.1.2.13
   Sedoheptulose 1,7-bisphosphate <=> Dihydroxyacetone phosphate + D-Erythrose 4-phosphate  (cytosol)
   Genes: g.652.peg.2628 or g.652.peg.2262

6. Transketolase, EC 2.2.1.1
   D-Erythrose 4-phosphate + D-xylulose 5-phosphate(2-) <=> D-Fructose 6-phosphate + Glyceraldehyde 3-phosphate  (cytosol)
   Genes: 279808.3.peg.2469

7. Transketolase, EC 2.2.1.1
   alpha-D-Ribose 5-phosphate + D-xylulose 5-phosphate(2-) <=> Glyceraldehyde 3-phosphate + Sedoheptulose 7-phosphate  (cytosol)
   Genes: 279808.3.peg.2469

8. ATPSedoheptulose 7-phosphate 1-phosphotransferase, EC 2.7.1, 2.7.1.11
   ATP + Sedoheptulose 7-phosphate => ADP + H+ + Sedoheptulose 1,7-bisphosphate  (cytosol)
   Genes: g.652.peg.611 or g.652.peg.1590

9. 2-Deoxy-D-Ribose 1-Phosphate 1, 5-Phosphomutase Ec:5.4.2.7
   2-Deoxy-D-ribose 1-phosphate <=> 2-deoxy-D-ribose 5-phosphate(2-)  (cytosol)
   Genes: g.652.peg.2421

10. beta-D-Glucose-6-phosphateNADP+ 1-oxoreductase, EC 1.1.1.363, 1.1.1.49
   beta-D-glucose 6-phosphate + NADP+ <=> 6-phospho-D-glucono-1,5-lactone + H+ + NADPH  (cytosol)
   Genes: 279808.3.peg.1899

11. Glucose 6-Phosphate Dehydrogenase, EC 1.1.1.363, 1.1.1.49
   D-Glucose 6-phosphate + NADP+ <=> 6-phospho-D-glucono-1,5-lactone + H+ + NADPH  (cytosol)
   Genes: 279808.3.peg.1899

12. 6-Phosphogluconolactonase, EC 3.1.1.31
   6-phospho-D-glucono-1,5-lactone + H2O => 6-Phospho-D-gluconate + H+  (cytosol)
   Genes: 279808.3.peg.1746

13. Phosphogluconate Dehydrogenase, EC 1.1.1.351, 1.1.1.44
   6-Phospho-D-gluconate + NADP+ => CO2 + NADPH + D-ribulose 5-phosphate(2-)  (cytosol)
   Genes: 279808.3.peg.1894

14. Ribulose 5-Phosphate 3-Epimerase, EC 5.1.3.1
   D-ribulose 5-phosphate(2-) <=> D-xylulose 5-phosphate(2-)  (cytosol)
   Genes: g.652.peg.422

15. Ribose-5-Phosphate Isomerase, EC 5.3.1.6
   alpha-D-Ribose 5-phosphate <=> D-ribulose 5-phosphate(2-)  (cytosol)
   Genes: 279808.3.peg.353

16. phosphogluconate dehydrogenase, NAD-dependent
   6-Phospho-D-gluconate + NAD+ => CO2 + NADH + D-ribulose 5-phosphate(2-)  (cytosol)
   Genes: g.652.peg.286

17. gluconokinase, EC 2.7.1.12
   ATP + D-gluconate => 6-Phospho-D-gluconate + ADP + H+  (cytosol)
   Genes: g.652.peg.2602 or g.652.peg.2602

18. beta-D-Glucose:NAD+ 1-oxoreductase
   beta D-glucose + NAD+ <=> Gluconolactone + H+ + NADH  (cytosol)
   Genes: 279808.3.peg.823

19. beta-D-Glucose:NADP+ 1-oxoreductase
   beta D-glucose + NADP+ <=> Gluconolactone + H+ + NADPH  (cytosol)
   Genes: 279808.3.peg.823

20. Phosphopentomutase, EC 5.4.2, 5.4.2.2, 5.4.2.7
   alpha-D-Ribose 1-phosphate <=> alpha-D-Ribose 5-phosphate  (cytosol)
   Genes: g.652.peg.2421

21. Phosphoribosylpyrophosphate Synthetase, EC 2.7.6.1
   ATP + alpha-D-Ribose 5-phosphate <=> AMP + H+ + 5-Phospho-alpha-D-ribose 1-diphosphate  (cytosol)
   Genes: g.652.peg.1719

22. Ribokinase, EC 2.7.1.15
   ATP + D-ribose => ADP + H+ + alpha-D-Ribose 5-phosphate  (cytosol)
   Genes: g.652.peg.370

23. D-Ribulokinase
   ATP + D-ribulose => ADP + H+ + D-ribulose 5-phosphate(2-)  (cytosol)
   Genes: g.652.peg.1796 or g.652.peg.2288

24. L-ribulokinase (L-ribulose), EC 2.7.1.16
   ATP + L-Ribulose => ADP + H+ + L-Ribulose 5-phosphate  (cytosol)
   Genes: g.652.peg.1796

25. Xylulokinase, EC 2.7.1.17
   ATP + D-xylulose => ADP + H+ + D-xylulose 5-phosphate(2-)  (cytosol)
   Genes: g.652.peg.2480

Genes: g.652.peg.370, g.652.peg.2469, 279808.3.peg.1471, g.652.peg.2628, g.652.peg.2262, 279808.3.peg.1899, 279808.3.peg.1894, g.652.peg.286, g.652.peg.2602, 279808.3.peg.823, g.652.peg.611, g.652.peg.1590, 279808.3.peg.1746, g.652.peg.2421, g.652.peg.1719, g.652.peg.1796, g.652.peg.2288, g.652.peg.422, 279808.3.peg.353, 279808.3.peg.2211, 279808.3.peg.2469, g.652.peg.2480